One subsystem of metaCycRxns (SysBioChalmers/RAVEN), a genome-scale metabolic model of an organism or community that the file does not name: 5 reactions.

reaction | equation | compartment | EC | gene rule | PMID
2-aminobenzenesulfonate, NADH:oxygen oxidoreductase | Orthanilic acid + NADH + O2 + 2 H+ => 3-Sulfocatechol + NH3 + NAD | several | 1.14.12.14 | - | -
3SC23OALCAL-RXN | 3-Sulfocatechol + O2 => (2Z,4E)-2-hydroxy-6-oxo-6-sulfonatohexa-2,4-dienoate + H+ | several | - | - | -
3SC23OSPON-RXN | (2Z,4E)-2-hydroxy-6-oxo-6-sulfonatohexa-2,4-dienoate + H2O => (2Z,4E)-2-hydroxyhexa-2,4-dienedioate + 2 H+ + Sulfite | several | - | - | -
RXN-13120 | (2Z,4E)-2-hydroxyhexa-2,4-dienedioate <=> (3E)-2-oxohex-3-enedioate | several | 5.3.2.6 | - | -
(2Z)-5-oxohex-2-enedioate carboxy-lyase (2-oxopent-4-enoate-forming) | (3E)-2-oxohex-3-enedioate + H+ => CO2 + (2Z)-2-hydroxypenta-2,4-dienoate | several | 4.1.1.77 | - | -

Subsystem: orthanilate degradation